# Phosphatidylcholine Biosynthesis PC(18:3(6Z,9Z,12Z)/24:1(15Z)) (SMP0014504, PW015375)

Organism: Homo sapiens
Category: Metabolite Pathway / Metabolic

## Summary
Phosphatidylcholines (PC) are a class of phospholipids that incorporate a phosphocholine headgroup into a diacylglycerol backbone. They are the most abundant phospholipid in eukaryotic cell membranes and has both structural and signalling roles. In eukaryotes, there exist two phosphatidylcholine biosynthesis pathways: the Kennedy pathway and the methylation pathway. The Kennedy pathway begins with the direct phosphorylation of free choline into phosphocholine followed by conversion into CDP-choline and subsequently phosphatidylcholine. It is the major synthesis route in animals. The methylation pathway involves the 3 successive methylations of phosphatidylethanolamine to form phosphatidylcholine. The first reaction of the Kennedy pathway involves the cytosol-localized enzyme choline/ethanolamine kinase catalyzing the conversion of choline into phosphocholine. Second, choline-phosphate cytidylyltransferase, localized to the endoplasmic reticulum membrane, catalyzes the conversion of phosphocholine to CDP-choline. Last, choline/ethanolaminephosphotransferase catalyzes phosphatidylcholine biosynthesis from CDP-choline. It requires either magnesium or manganese ions as cofactors. A parallel Kennedy pathway forms phosphatidylethanolamine from ethanolamine - the only difference being a different enzyme, ethanolamine-phosphate cytidylyltransferase, catalyzing the second step. Phosphatidylethanolamine is also synthesized from phosphatidylserine in the mitochondrial membrane by phosphatidylserine decarboxylase. Phosphatidylethanolamine funnels into the methylation pathway in which phosphatidylethanolamine N-methyltransferase (PEMT) then catalyzes three sequential N-methylation steps to convert phosphatidylethanolamine to phosphatidylcholine. PEMT uses S-adenosyl-L-methionine as a methyl donor.

## Proteins
Phosphatidylethanolamine N-methyltransferase (PEMT, Q9UBM1); Phosphatidylserine decarboxylase proenzyme (PISD, Q9UG56); Ethanolamine-phosphate cytidylyltransferase (PCYT2, Q99447); Choline/ethanolaminephosphotransferase 1 (CEPT1, Q9Y6K0); Choline kinase alpha (CHKA, P35790); Choline-phosphate cytidylyltransferase A (PCYT1A, P49585)

## Metabolites
Adenosine diphosphate; Adenosine triphosphate; CDP-Choline; CDP-Ethanolamine; Carbon dioxide; Choline; Cytidine monophosphate; Cytidine triphosphate; DG(18:3(6Z,9Z,12Z)/24:1(15Z)/0:0); Ethanolamine; Hydrogen Ion; O-Phosphoethanolamine; PC(18:3(6Z,9Z,12Z)/24:1(15Z)); PE(18:3(6Z,9Z,12Z)/24:1(15Z)); PE-NMe(18:3(6Z,9Z,12Z)/24:1(15Z)); PE-NMe2(18:3(6Z,9Z,12Z)/24:1(15Z)); PS(18:3(6Z,9Z,12Z)/24:1(15Z)); Phosphorylcholine; Pyrophosphate; S-Adenosylhomocysteine; S-Adenosylmethionine

## Steps
1. PS(18:3(6Z,9Z,12Z)/24:1(15Z)) => Carbon dioxide + PE(18:3(6Z,9Z,12Z)/24:1(15Z)); enzyme: Phosphatidylserine decarboxylase proenzyme (PISD)
2. PE(18:3(6Z,9Z,12Z)/24:1(15Z)) + S-Adenosylmethionine => S-Adenosylhomocysteine + PE-NMe(18:3(6Z,9Z,12Z)/24:1(15Z)); enzyme: Phosphatidylethanolamine N-methyltransferase (PEMT)
3. PE-NMe(18:3(6Z,9Z,12Z)/24:1(15Z)) + S-Adenosylmethionine => S-Adenosylhomocysteine + PE-NMe2(18:3(6Z,9Z,12Z)/24:1(15Z)); enzyme: Phosphatidylethanolamine N-methyltransferase (PEMT); EC 2.1.1.71
4. PE-NMe2(18:3(6Z,9Z,12Z)/24:1(15Z)) + S-Adenosylmethionine => S-Adenosylhomocysteine + PC(18:3(6Z,9Z,12Z)/24:1(15Z)); enzyme: Phosphatidylethanolamine N-methyltransferase (PEMT); EC 2.1.1.71
5. Ethanolamine + Adenosine triphosphate => Adenosine diphosphate + Hydrogen Ion + O-Phosphoethanolamine; enzyme: Choline kinase alpha (CHKA); EC 2.7.1.82
6. Cytidine triphosphate + O-Phosphoethanolamine => CDP-Ethanolamine + Pyrophosphate; enzyme: Ethanolamine-phosphate cytidylyltransferase (PCYT2); EC 2.7.7.14
7. CDP-Ethanolamine + DG(18:3(6Z,9Z,12Z)/24:1(15Z)/0:0) => Cytidine monophosphate + PE(18:3(6Z,9Z,12Z)/24:1(15Z)); enzyme: Choline/ethanolaminephosphotransferase 1 (CEPT1)
8. Choline + Adenosine triphosphate => Adenosine diphosphate + Phosphorylcholine; enzyme: Choline kinase alpha (CHKA)
9. Cytidine triphosphate + Phosphorylcholine => CDP-Choline + Pyrophosphate; enzyme: Choline-phosphate cytidylyltransferase A (PCYT1A); EC 2.7.7.15
10. CDP-Choline + DG(18:3(6Z,9Z,12Z)/24:1(15Z)/0:0) => Cytidine monophosphate + Hydrogen Ion + PC(18:3(6Z,9Z,12Z)/24:1(15Z)); enzyme: Choline/ethanolaminephosphotransferase 1 (CEPT1)

## References
PMID 19915674, PMID 22791820, PMID 10893425, PMID 24387990, PMID 24387991, PMID 7918629, PMID 9083101, PMID 14702039